Toluene degradation in Hydrogenobaculum sp. SN
Subsystem of Path2Models BMID000000140431, a genome-scale metabolic model of Hydrogenobaculum sp. SN. It holds 2 reactions and 1 gene.
The model assigns no subsystems; reactions are grouped by the KEGG pathway of their KEGG reaction, so a group may be only a fragment of its pathway. Arrows are two-way because the pipeline did not curate directions.

- H2O + 3-Chloro-2-methyldienelactone ⇌ H(+) + 3-chloro-2-methyl-maleylacetate in the intracellular. dienelactone hydrolase (EC 3.1.1.45), encoded by HydSN_1227. KEGG R09220.
- H2O + 2-chloro-5-methyl-dienelactone ⇌ H(+) + 2-chloro-5-methyl-maleylacetate in the intracellular. dienelactone hydrolase (EC 3.1.1.-, 3.1.1.45), encoded by HydSN_1227. KEGG R09222.